One subsystem of 1950545.0 (lanl/friendlyNets), a genome-scale metabolic model of Bacteroidales bacterium UBA4181: 18 reactions and 11 genes.
The model file names no subsystems; reactions are grouped by the subsystem or pathway that their identifiers have in BiGG, VMH, KEGG or MetaCyc, so a group may be only a fragment of its pathway.

- Propionyl-CoA + ATP + H2CO3 → D-methylmalonyl-CoA + ADP + Phosphate + H+ in the cytosol. Propanoyl-CoA:carbon-dioxide ligase (ADP-forming) (EC 6.4.1.3), encoded by MDA3823438.1 or MDA3823136.1.
- L-methylmalonyl-CoA ⇌ D-methylmalonyl-CoA in the cytosol. Methylmalonyl-CoA epimerase (EC 5.1.99.1), encoded by MDA3823480.1.
- Dihydrolipoamide + Isobutyryl-CoA ⇌ CoA + S-(2-Methylpropionyl)-dihydrolipoamide in the cytosol. 2-methylpropanoyl-CoA:enzyme N6-(dihydrolipoyl)lysine S-(2-methylpropanoyl)transferase (EC 2.3.1.168), encoded by MDA3823079.1.
- Lipoamide + 2-Methyl-1-hydroxypropyl-TPP ⇌ TPP + S-(2-Methylpropionyl)-dihydrolipoamide in the cytosol. rxn07431 (EC 1.2.4.4), encoded by MDA3822475.1 and MDA3822475.1.
- 3MOP + TPP + H+ → 2-Methyl-1-hydroxybutyl-TPP + CO2 in the cytosol. rxn07434 (EC 1.2.4.4), encoded by MDA3822475.1 and MDA3822475.1.
- Lipoamide + 2-Methyl-1-hydroxybutyl-TPP ⇌ S-(2-Methylbutanoyl)-dihydrolipoamide-E + TPP in the cytosol. rxn07435 (EC 1.2.4.4), encoded by MDA3822475.1 and MDA3822475.1.
- 3-Methyl-1-hydroxybutyl-TPP + Lipoamide ⇌ S-(3-Methylbutanoyl)-dihydrolipoamide-E + TPP in the cytosol. rxn07433 (EC 1.2.4.4), encoded by MDA3822475.1 and MDA3822475.1.
- TPP + H+ + 3-Methyl-2-oxobutanoate → CO2 + 2-Methyl-1-hydroxypropyl-TPP in the cytosol. rxn07430 (EC 1.2.4.4), encoded by MDA3822475.1 and MDA3822475.1.
- TPP + H+ + 4MOP → CO2 + 3-Methyl-1-hydroxybutyl-TPP in the cytosol. rxn07432 (EC 1.2.4.4), encoded by MDA3822475.1 and MDA3822475.1.
- Isovaleryl-CoA + Dihydrolipoamide ⇌ CoA + S-(3-Methylbutanoyl)-dihydrolipoamide-E in the cytosol. 3-methylbutanoyl-CoA:enzyme N6-(dihydrolipoyl)lysine S-(3-methylbutanoyl)transferase (EC 2.3.1.168), encoded by MDA3823079.1.
- 2-Methylbutyryl-CoA + Dihydrolipoamide ⇌ CoA + S-(2-Methylbutanoyl)-dihydrolipoamide-E in the cytosol. (S)-2-methylbutanoyl-CoA:enzyme N6-(dihydrolipoyl)lysine S-(2-methylbutanoyl)transferase (EC 2.3.1.168), encoded by MDA3823079.1.
- HMG-CoA ⇌ 3-Methylglutaconyl-CoA + H2O in the cytosol. (S)-3-Hydroxy-3-methylglutaryl-CoA hydro-lyase (trans-3-methylglutaconyl-CoA-forming) (EC 4.2.1.18), encoded by MDA3823534.1.
- L-Isoleucine + 2-Oxoglutarate ⇌ L-Glutamate + 3MOP in the cytosol. L-Isoleucine:2-oxoglutarate aminotransferase (EC 2.6.1.42), encoded by MDA3822937.1.
- L-Valine + 2-Oxoglutarate ⇌ L-Glutamate + 3-Methyl-2-oxobutanoate in the cytosol. L-Valine:2-oxoglutarate aminotransferase (EC 2.6.1.42, 2.6.1.6), encoded by MDA3822937.1.
- 2-Oxoglutarate + L-Leucine ⇌ 4MOP + L-Glutamate in the cytosol. L-Leucine:2-oxoglutarate aminotransferase (EC 2.6.1.42, 2.6.1.6, 2.6.1.67), encoded by MDA3822937.1.
- L-methylmalonyl-CoA ⇌ Succinyl-CoA in the cytosol. (R)-Methylmalonyl-CoA CoA-carbonylmutase (EC 5.4.99.2), encoded by MDA3823739.1 or MDA3823738.1.
- Dimethylacryloyl-CoA + ATP + H2CO3 → ADP + Phosphate + H+ + 3-Methylglutaconyl-CoA in the cytosol. 3-Methylcrotonoyl-CoA:carbon-dioxide ligase (ADP-forming) (EC 6.4.1.4), encoded by MDA3823533.1.
- Acetyl-CoA + Propionyl-CoA ⇌ 2-Methylacetoacetyl-CoA + CoA in the cytosol. acetyl-CoA:propanoyl-CoA 2-C-acetyltransferase (EC 2.3.1.16, 2.3.1.9), encoded by MDA3822261.1.

Genes: MDA3822475.1, MDA3823438.1, MDA3823136.1, MDA3823079.1, MDA3823534.1, MDA3822937.1, MDA3823480.1, MDA3823739.1, MDA3823738.1, MDA3823533.1, MDA3822261.1

Subsystem: Valine, leucine and isoleucine degradation